Viral life cycle - HIV-1 - Escherichia coli O157:H7 EDL933 (EHEC)
KEGG pathway ece03250
Organism: Escherichia coli O157:H7 EDL933 (EHEC) (Prokaryotes > Bacteria > Enterobacteria > Escherichia)
Genes are placed on KEGG's reference pathway by orthology. The organism may not use every step.
Class: Genetic Information Processing > Information processing in viruses

Genes
* ppiA (Z4724): peptidyl-prolyl cis-trans isomerase A (rotamase A) [K03767; EC 5.2.1.8]
